THF biosynthesis in an organism or community that the file does not name
Subsystem of Model Exported from COBRA Toolbox (emilpaulitz/PCM), a genome-scale metabolic model of an organism or community that the file does not name. It holds 6 reactions.

- 5,6,7,8-Tetrahydrofolate [cytosol] + THF biosynthesis ex-/import constraint [chloroplast] <-> 5,6,7,8-Tetrahydrofolate [chloroplast]. Tr_THF, no gene assigned.
- Adenosine 5-triphosphate + Glutamate + 2 H+, proton + 5,6,7,8-Tetrahydrofolate <-> Adenosine 5-diphosphate + Orthophosphate + THF-L-glutamate; Tetrahydropteroyldiglutamate; in the chloroplast. Folylpolyglutamate synthase, second glutamate (EC 6.3.2.17), no gene assigned.
- Adenosine 5-triphosphate + Glutamate + THF-L-glutamate; Tetrahydropteroyldiglutamate; <-> Adenosine 5-diphosphate + Orthophosphate + Tetrahydropteroyltri-L-glutamate in the chloroplast. Folylpolyglutamate synthase, third glutamate (EC 6.3.2.17), no gene assigned.
- Glutamine + H+, proton + Chorismate -> Glutamate + 4-Amino-4-deoxychorismate in the chloroplast. chorismate:L-glutamine aminotransferase; 2.6.1.85, no gene assigned.
- 4-Amino-4-deoxychorismate -> Pyruvate + H+, proton + 4-Aminobenzoate; p-ABA in the chloroplast. 4-amino-4-deoxychorismate pyruvate-lyase; 4.1.3.38, no gene assigned.
- 4-Aminobenzoate; p-ABA [chloroplast] -> 4-Aminobenzoate; p-ABA [cytosol] + THF biosynthesis ex-/import constraint [chloroplast]. p-ABA transporter, precursor for THF production, no gene assigned.